A KEGG organism pathway
Organism: Methylobacterium sp. NMS14P (Prokaryotes > Bacteria > Alphaproteobacteria > Methylobacterium)
Projected from a reference pathway through KEGG orthologs, so not all of it need apply to this organism.
Only part of this genome's gene assignments is listed here.

[Reactions]
Hydrogen selenide => Selenophosphoric acid. ATP + Hydrogen selenide + H2O <=> AMP + Selenophosphoric acid + Orthophosphate (R03595, EC 2.7.9.3). Catalysed by selenide, water dikinase: selD (LOK46_28230).
L-Seryl-tRNA(Sec) + Selenophosphoric acid => L-Selenocysteinyl-tRNA(Sec). L-Seryl-tRNA(Sec) + Selenophosphoric acid <=> L-Selenocysteinyl-tRNA(Sec) + Orthophosphate (R08219, EC 2.9.1.1). Catalysed by L-seryl-tRNA(Ser) seleniumtransferase: selA (LOK46_27580).
Selenate => Adenylyl selenate. ATP + Selenate <=> Diphosphate + Adenylyl selenate (R04929, EC 2.7.7.4). Catalysed by sulfate adenylyltransferase subunit 1: cysN (LOK46_09420); sulfate adenylyltransferase subunit 2: cysD (LOK46_09415).
L-Selenocystathionine => Selenohomocysteine. L-Selenocystathionine + H2O <=> Selenohomocysteine + Ammonia + Pyruvate (R04941, EC 4.4.1.13). Catalysed by cysteine-S-conjugate beta-lyase: metC (LOK46_11710).
Selenohomocysteine => L-Selenomethionine. Selenohomocysteine + 5-Methyltetrahydropteroyltri-L-glutamate <=> L-Selenomethionine + Tetrahydropteroyltri-L-glutamate (R09365, EC 2.1.1.13). Catalysed by 5-methyltetrahydrofolate--homocysteine methyltransferase: metH (LOK46_11490).
L-Selenomethionine => Selenomethionyl-tRNA(Met). ATP + L-Selenomethionine + tRNA(Met) <=> AMP + Diphosphate + Selenomethionyl-tRNA(Met) (R04773, EC 6.1.1.10). Catalysed by methionyl-tRNA synthetase: metG (LOK46_08135).
Selenate => Selenite. Selenite + H2O + Ferricytochrome c <=> Selenate + Ferrocytochrome c (R07229, EC 1.97.1.9). Catalysed by putative selenate reductase molybdopterin-binding subunit: LOK46_01015.

The pathway described above: Selenocompound metabolism - Methylobacterium sp. NMS14P
KEGG pathway mens00450
Class: Metabolism > Metabolism of other amino acids
